# Nucleotide metabolism - Synechococcus sp. KORDI-52
KEGG pathway synd01232
Organism: Synechococcus sp. KORDI-52 (Prokaryotes > Bacteria > Cyanobacteriota > Synechococcus)
Genes are placed on KEGG's reference pathway by orthology. The organism may not use every step.
Class: Pathway map

## Guanine ribonucleotide biosynthesis, IMP => GDP,GTP (module M00050, complete in this genome)
Step 1: IMP => Xanthosine 5'-phosphate. IMP + NAD+ + H2O <=> Xanthosine 5'-phosphate + NADH + H+ (R01130, EC 1.1.1.205). Catalysed by IMP dehydrogenase: KR52_06555.
Step 2: Xanthosine 5'-phosphate => GMP. ATP + Xanthosine 5'-phosphate + Ammonia <=> AMP + Diphosphate + GMP (R01230, EC 6.3.5.2). Catalysed by GMP synthase (glutamine-hydrolysing): guaA (KR52_02240), KR52_02835. Alternatively: ATP + Xanthosine 5'-phosphate + L-Glutamine + H2O <=> AMP + Diphosphate + GMP + L-Glutamate (R01231, EC 6.3.5.2). Catalysed by GMP synthase (glutamine-hydrolysing): guaA, KR52_02835.
Step 3: GMP <=> GDP. ATP + GMP <=> ADP + GDP (R00332, EC 2.7.4.8). Catalysed by guanylate kinase: KR52_13830.
Step 4: GDP <=> GTP. ATP + GDP <=> ADP + GTP (R00330, EC 2.7.4.6). Catalysed by nucleoside-diphosphate kinase: KR52_03360.

## Pyrimidine ribonucleotide biosynthesis, UMP => UDP/UTP,CDP/CTP (module M00052, complete in this genome)
Step 1: UMP <=> UDP. ATP + UMP <=> ADP + UDP (R00158, EC 2.7.4.22). Catalysed by uridylate kinase: pyrH (KR52_13375).
Step 2: UDP <=> UTP. ATP + UDP <=> ADP + UTP (R00156, EC 2.7.4.6). Catalysed by nucleoside-diphosphate kinase: KR52_03360.
Step 3: UTP => CTP. ATP + UTP + Ammonia <=> ADP + Orthophosphate + CTP (R00571, EC 6.3.4.2). Catalysed by CTP synthase: pyrG (KR52_02970). Alternatively: ATP + UTP + L-Glutamine + H2O <=> ADP + Orthophosphate + CTP + L-Glutamate (R00573, EC 6.3.4.2). Catalysed by CTP synthase: pyrG.
Step 4: CTP <=> CDP. ATP + CDP <=> ADP + CTP (R00570, EC 2.7.4.6). Catalysed by nucleoside-diphosphate kinase: KR52_03360.

## Adenine ribonucleotide biosynthesis, IMP => ADP,ATP (module M00049, complete in this genome)
Step 1: IMP => N6-(1,2-Dicarboxyethyl)-AMP. GTP + IMP + L-Aspartate <=> GDP + Orthophosphate + N6-(1,2-Dicarboxyethyl)-AMP (R01135, EC 6.3.4.4). Catalysed by adenylosuccinate synthase: KR52_13490.
Step 2: N6-(1,2-Dicarboxyethyl)-AMP => AMP. N6-(1,2-Dicarboxyethyl)-AMP <=> Fumarate + AMP (R01083, EC 4.3.2.2). Catalysed by adenylosuccinate lyase: KR52_05035.
Step 3: AMP <=> ADP. ATP + AMP <=> 2 ADP (R00127, EC 2.7.4.3). Catalysed by adenylate kinase: KR52_00650.
Step 4: ADP <=> ATP. ATP + NDP <=> ADP + Nucleoside triphosphate (R00331, EC 2.7.4.6). Catalysed by nucleoside-diphosphate kinase: KR52_03360.

## Deoxyribonucleotide biosynthesis, ADP/GDP/CDP/UDP => dATP/dGTP/dCTP/dUTP (module M00053, partly present)
Step 1: ADP => dADP. Reaction R02017. No gene is listed for this step.
Step 2: dADP <=> dATP. ATP + dADP <=> ADP + dATP (R01137, EC 2.7.4.6). Catalysed by nucleoside-diphosphate kinase: KR52_03360.
Step 3: New starting compound: GDP => dGDP. Reaction R02019. No gene is listed for this step.
Step 4: dGDP <=> dGTP. ATP + dGDP <=> ADP + dGTP (R01857, EC 2.7.4.6). Catalysed by nucleoside-diphosphate kinase: KR52_03360.
Step 5: New starting compound: CDP => dCDP. Reaction R02024. No gene is listed for this step.
Step 6: dCDP <=> dCTP. ATP + dCDP <=> ADP + dCTP (R02326, EC 2.7.4.6). Catalysed by nucleoside-diphosphate kinase: KR52_03360.
Step 7: New starting compound: UDP <=> dUDP. Reaction R02018. No gene is listed for this step.
Step 8: dUDP <=> dUTP. ATP + dUDP <=> ADP + dUTP (R02331, EC 2.7.4.6). Catalysed by nucleoside-diphosphate kinase: KR52_03360.

## Pyrimidine deoxyribonucleotide biosynthesis, UDP => dTTP (module M00938, partly present)
Step 1: UDP <=> dUDP. Reaction R02018. No gene is listed for this step.
Step 2: dUDP <=> dUTP. Reaction R02331 (KR52_03360), as in step 8 of module M00053.
Step 3: dUTP => dUMP. Reaction R02100. No gene is listed for this step.
Step 4: dUMP => dTMP. 5,10-Methylenetetrahydrofolate + dUMP + NADPH + H+ <=> Tetrahydrofolate + dTMP + NADP+ (R06613, EC 2.1.1.148). Catalysed by thymidylate synthase (FAD): KR52_01115.
Step 5: dTMP => dTDP. ATP + dTMP <=> ADP + dTDP (R02094, EC 2.7.4.9). Catalysed by dTMP kinase: KR52_04190.
Step 6: dTDP <=> dTTP. ATP + dTDP <=> ADP + dTTP (R02093, EC 2.7.4.6). Catalysed by nucleoside-diphosphate kinase: KR52_03360.

## Adenine ribonucleotide degradation, AMP => Urate (module M00958, partly present)
Step 1: AMP => IMP. Reaction R00181. No gene is listed for this step.
Step 2: IMP => Inosine. IMP + H2O <=> Inosine + Orthophosphate (R01126, EC 3.1.3.5). Catalysed by 5'/3'-nucleotidase: KR52_12390.
Step 3: From the substrate of step 1: AMP => Adenosine. AMP + H2O <=> Adenosine + Orthophosphate (R00183, EC 3.1.3.5). Catalysed by 5'/3'-nucleotidase: KR52_12390.
Step 4: Adenosine => Inosine. Adenosine + H2O <=> Inosine + Ammonia (R01560, EC 3.5.4.4). Catalysed by purine-nucleoside/S-methyl-5'-thioadenosine phosphorylase / adenosine deaminase: KR52_13320.
Step 5: Inosine <=> Hypoxanthine. Inosine + Orthophosphate <=> Hypoxanthine + alpha-D-Ribose 1-phosphate (R01863, EC 2.4.2.1). Catalysed by purine-nucleoside/S-methyl-5'-thioadenosine phosphorylase / adenosine deaminase: KR52_13320.
Step 6: Hypoxanthine => Xanthine. Reaction R01768 or R01769. No gene is listed for this step.
Step 7: Xanthine => Urate. Reaction R02103 or R02107. No gene is listed for this step.

## Guanine ribonucleotide degradation, GMP => Urate (module M00959, partly present)
Step 1: GMP => Guanosine. GMP + H2O <=> Guanosine + Orthophosphate (R01227, EC 3.1.3.5). Catalysed by 5'/3'-nucleotidase: KR52_12390.
Step 2: Guanosine <=> Guanine. Guanosine + Orthophosphate <=> Guanine + alpha-D-Ribose 1-phosphate (R02147, EC 2.4.2.1). Catalysed by purine-nucleoside/S-methyl-5'-thioadenosine phosphorylase / adenosine deaminase: KR52_13320.
Step 3: Guanine => Xanthine. Reaction R01676. No gene is listed for this step.
Step 4: Xanthine => Urate. Reaction R02103 or R02107. No gene is listed for this step.

## Further reactions
- Adenine <=> AMP. AMP + Diphosphate <=> Adenine + 5-Phospho-alpha-D-ribose 1-diphosphate (R00190, EC 2.4.2.7). Catalysed by adenine phosphoribosyltransferase: KR52_07170.
- dGMP => Deoxyguanosine. dGMP + H2O <=> Deoxyguanosine + Orthophosphate (R01968, EC 3.1.3.5). Catalysed by 5'/3'-nucleotidase: KR52_12390.
- Guanine => GMP. GMP + Diphosphate <=> Guanine + 5-Phospho-alpha-D-ribose 1-diphosphate (R01229, EC 2.4.2.22). Catalysed by xanthine phosphoribosyltransferase: KR52_13700.
- dGMP <=> dGDP. ATP + dGMP <=> ADP + dGDP (R02090, EC 2.7.4.8). Catalysed by guanylate kinase: KR52_13830.
- Cytosine => Uracil. Cytosine + H2O <=> Uracil + Ammonia (R00974, EC 3.5.4.1). Catalysed by cytosine/creatinine deaminase: KR52_12670.
- Uracil => UMP. UMP + Diphosphate <=> Uracil + 5-Phospho-alpha-D-ribose 1-diphosphate (R00966, EC 2.4.2.9). Catalysed by uracil phosphoribosyltransferase: KR52_10375; pyrimidine operon attenuation protein / uracil phosphoribosyltransferase: KR52_05265.
- UMP => Uridine. UMP + H2O <=> Uridine + Orthophosphate (R00963, EC 3.1.3.5). Catalysed by 5'/3'-nucleotidase: KR52_12390.
- Uridine => UMP. ATP + Uridine <=> ADP + UMP (R00964, EC 2.7.1.48). Catalysed by uridine kinase: KR52_08840.
- Uridine => UMP. GTP + Uridine <=> GDP + UMP (R00968, EC 2.7.1.48). Catalysed by uridine kinase: KR52_08840.
- CMP => Cytidine. CMP + H2O <=> Cytidine + Orthophosphate (R00511, EC 3.1.3.5). Catalysed by 5'/3'-nucleotidase: KR52_12390.
- Cytidine => CMP. ATP + Cytidine <=> ADP + CMP (R00513, EC 2.7.1.48). Catalysed by uridine kinase: KR52_08840.
- CMP <=> CDP. ATP + CMP <=> ADP + CDP (R00512, EC 2.7.4.25). Catalysed by pantoate ligase / CMP/dCMP kinase: KR52_00335.
- Cytidine => CMP. GTP + Cytidine <=> GDP + CMP (R00517, EC 2.7.1.48). Catalysed by uridine kinase: KR52_08840.
- Cytidine => Uridine. Cytidine + H2O <=> Uridine + Ammonia (R01878, EC 3.5.4.5). Catalysed by cytidine deaminase: KR52_13690.
- dUMP => dUDP. ATP + dUMP <=> ADP + dUDP (R02098, EC 2.7.4.9). Catalysed by dTMP kinase: KR52_04190.
- dUMP => Deoxyuridine. dUMP + H2O <=> Deoxyuridine + Orthophosphate (R02102, EC 3.1.3.5). Catalysed by 5'/3'-nucleotidase: KR52_12390.
- dCMP => Deoxycytidine. dCMP + H2O <=> Deoxycytidine + Orthophosphate (R01664, EC 3.1.3.5). Catalysed by 5'/3'-nucleotidase: KR52_12390.
- dCMP <=> dCDP. ATP + dCMP <=> ADP + dCDP (R01665, EC 2.7.4.25). Catalysed by pantoate ligase / CMP/dCMP kinase: KR52_00335.
- Deoxycytidine => Deoxyuridine. Deoxycytidine + H2O <=> Deoxyuridine + Ammonia (R02485, EC 3.5.4.5). Catalysed by cytidine deaminase: KR52_13690.
- dCTP => dUTP. dCTP + H2O <=> dUTP + Ammonia (R02325, EC 3.5.4.13). Catalysed by dCTP deaminase: KR52_01120, KR52_06875.
- dTMP => Thymidine. dTMP + H2O <=> Thymidine + Orthophosphate (R01569, EC 3.1.3.5). Catalysed by 5'/3'-nucleotidase: KR52_12390.
- dTTP => dTMP. dTTP + H2O <=> dTMP + Diphosphate (R11323, EC 3.6.1.-). Catalysed by nucleoside triphosphate pyrophosphatase: KR52_13120.
- Adenosine <=> Adenine. Adenosine + Orthophosphate <=> Adenine + alpha-D-Ribose 1-phosphate (R01561, EC 2.4.2.1). Catalysed by purine-nucleoside/S-methyl-5'-thioadenosine phosphorylase / adenosine deaminase: KR52_13320.
- Xanthine => Xanthosine 5'-phosphate. Xanthosine 5'-phosphate + Diphosphate <=> Xanthine + 5-Phospho-alpha-D-ribose 1-diphosphate (R02142, EC 2.4.2.22). Catalysed by xanthine phosphoribosyltransferase: KR52_13700.
- Xanthosine 5'-phosphate => Xanthosine. Xanthosine 5'-phosphate + H2O <=> Xanthosine + Orthophosphate (R02719, EC 3.1.3.5). Catalysed by 5'/3'-nucleotidase: KR52_12390.
- ATP => dATP. dATP + Thioredoxin disulfide + H2O <=> ATP + Thioredoxin (R02014, EC 1.17.4.2). Catalysed by ribonucleotide reductase, class II: KR52_10175.
- GTP => dGTP. dGTP + Thioredoxin disulfide + H2O <=> GTP + Thioredoxin (R02020, EC 1.17.4.2). Catalysed by ribonucleotide reductase, class II: KR52_10175.
- UTP => UMP. UTP + H2O <=> UMP + Diphosphate (R00662, EC 3.6.1.-). Catalysed by nucleoside triphosphate pyrophosphatase: KR52_13120.
- UTP => dUTP. dUTP + Thioredoxin disulfide + H2O <=> UTP + Thioredoxin (R02023, EC 1.17.4.2). Catalysed by ribonucleotide reductase, class II: KR52_10175.
- CTP => CMP. CTP + H2O <=> CMP + Diphosphate (R00515, EC 3.6.1.-). Catalysed by nucleoside triphosphate pyrophosphatase: KR52_13120.
- CTP => dCTP. dCTP + Thioredoxin disulfide + H2O <=> CTP + Thioredoxin (R02022, EC 1.17.4.2). Catalysed by ribonucleotide reductase, class II: KR52_10175.
- XTP => Xanthosine 5'-phosphate. XTP + H2O <=> Xanthosine 5'-phosphate + Diphosphate (R02720, EC 3.6.1.66). Catalysed by XTP/dITP diphosphohydrolase: KR52_01350.
- dIDP <=> dITP. ATP + dIDP <=> ADP + dITP (R03530, EC 2.7.4.6). Catalysed by nucleoside-diphosphate kinase: KR52_03360.
- dITP => 2'-Deoxyinosine 5'-phosphate. dITP + H2O <=> 2'-Deoxyinosine 5'-phosphate + Diphosphate (R03531, EC 3.6.1.66). Catalysed by XTP/dITP diphosphohydrolase: KR52_01350.
- 2'-Deoxyinosine 5'-phosphate => Deoxyinosine. 2'-Deoxyinosine 5'-phosphate + H2O <=> Deoxyinosine + Orthophosphate (R12958, EC 3.1.3.5). Catalysed by 5'/3'-nucleotidase: KR52_12390.
- IDP <=> ITP. ATP + IDP <=> ADP + ITP (R00722, EC 2.7.4.6). Catalysed by nucleoside-diphosphate kinase: KR52_03360.
- dAMP <=> dADP. ATP + dAMP <=> ADP + dADP (R01547, EC 2.7.4.3). Catalysed by adenylate kinase: KR52_00650.
- dAMP => Deoxyadenosine. dAMP + H2O <=> Deoxyadenosine + Orthophosphate (R02088, EC 3.1.3.5). Catalysed by 5'/3'-nucleotidase: KR52_12390.

## Modules complete in this genome
- Adenine ribonucleotide biosynthesis, IMP => ADP,ATP (M00049)
- Guanine ribonucleotide biosynthesis, IMP => GDP,GTP (M00050)
- Pyrimidine ribonucleotide biosynthesis, UMP => UDP/UTP,CDP/CTP (M00052)
